L_lactis_310 (DriesClose/Validation-PaRMMoSaHN): Fe(II) oxidation
Organism: an organism or community that the file does not name
13 reactions and 4 genes.

1. quinone reductase, EC 7.1.1.2, 1.6.5.3
   H+ + NADH + Menaquinone 7 → NAD + mql7  (cytosol)
   Genes: MAHDIM_00650 or MAHDIM_02340

2. NADH:ubiquinone oxidoreductase, EC 7.1.1.2, 1.6.5.3
   H+ + NADH + Q → NAD + QH2  (cytosol)
   Genes: MAHDIM_02340 or MAHDIM_04855 or MAHDIM_04860

3. NADH dehydrogenase (ubiquinone-8 & 3 protons) (periplasm), EC 7.1.1.2, 1.6.5.3
   5 H+ [cytosol] + NADH [cytosol] + Ubiquinone-8 [cytosol] ⇌ NAD [cytosol] + 4 H+ [extracellular space] + Ubiquinol-8 [cytosol]
   Genes: MAHDIM_02340

4. dihydronicotinamide adenine dinucleotide-coenzyme Q reductase, EC 7.1.1.2, 1.6.5.3
   H+ + NADH + Ubiquinone-8 → NAD + Ubiquinol-8  (cytosol)
   Genes: MAHDIM_02340

5. Complex I dehydrogenase, EC 7.1.1.2, 1.6.5.3
   H+ + NADH + Ubiquinone-6 → NAD + Ubiquinol-6  (cytosol)
   Genes: MAHDIM_02340

6. NADH dehydrogenase (menaquinone-7 & 4 protons), EC 7.1.1.2, 1.6.5.3
   5 H+ [cytosol] + NADH [cytosol] + Menaquinone 7 [cytosol] → NAD [cytosol] + 4 H+ [extracellular space] + mql7 [cytosol]
   Genes: MAHDIM_02340

7. NADH dehydrogenase (methylmenaquinone-7 & 4 protons), EC 7.1.1.2, 1.6.5.3
   5 H+ [cytosol] + NADH [cytosol] + methylmenaquinone 7 [cytosol] ⇌ NAD [cytosol] + 4 H+ [extracellular space] + methymenaquinol 7 [cytosol]
   Genes: MAHDIM_02340

8. NADH dehydrogenase (menaquinone-8 & 0 protons), EC 7.1.1.2, 1.6.5.3
   H+ + NADH + Menaquinone 8 → NAD + Menaquinol 8  (cytosol)
   Genes: MAHDIM_02340

9. NADH dehydrogenase (menaquinone-8 & 3 protons) (periplasm), EC 7.1.1.2, 1.6.5.3
   NAD [cytosol] + 3 H+ [extracellular space] + Menaquinol 8 [cytosol] → 4 H+ [cytosol] + NADH [cytosol] + Menaquinone 8 [cytosol]
   Genes: MAHDIM_02340

10. NADH dehydrogenase (menaquinone-8 & 2 protons), EC 7.1.1.2, 1.6.5.3
   3 H+ [cytosol] + NADH [cytosol] + Menaquinone 8 [cytosol] → NAD [cytosol] + 2 H+ [extracellular space] + Menaquinol 8 [cytosol]
   Genes: MAHDIM_02340

11. NADH dehydrogenase (demethylmenaquinone-8 & 3 protons) (periplasm), EC 7.1.1.2, 1.6.5.3
   NAD [cytosol] + 3 H+ [extracellular space] + 2-Demethylmenaquinol 8 [cytosol] → 4 H+ [cytosol] + NADH [cytosol] + 2-Demethylmenaquinone 8 [cytosol]
   Genes: MAHDIM_02340

12. quinone reductase, EC 7.1.1.2, 1.6.5.3
   H+ + NADH + 2-Demethylmenaquinone 8 → NAD + 2-Demethylmenaquinol 8  (cytosol)
   Genes: MAHDIM_00650 or MAHDIM_02340

13. NADH dehydrogenase (demethylmenaquinone-8 & 2.8 protons), EC 7.1.1.2, 1.6.5.3
   3.8 H+ [cytosol] + NADH [cytosol] + 2-Demethylmenaquinone 8 [cytosol] → NAD [cytosol] + 2.8 H+ [extracellular space] + 2-Demethylmenaquinol 8 [cytosol]
   Genes: MAHDIM_02340

Genes: MAHDIM_00650, MAHDIM_02340, MAHDIM_04855, MAHDIM_04860